Microbial metabolism in diverse environments - Pseudomonas aeruginosa PAO581 (part 2 of 3)
KEGG pathway paeo01120
Organism: Pseudomonas aeruginosa PAO581 (Prokaryotes > Bacteria > other Gammaproteobacteria > Pseudomonas)
The steps and any description are KEGG's general ones. This genome's genes are matched to them by orthology.

[Further reactions]
3-Hydroxypropionyl-CoA <=> Propenoyl-CoA. 3-Hydroxypropionyl-CoA <=> Propenoyl-CoA + H2O (R03045, EC 4.2.1.17). Catalysed by enoyl-CoA hydratase: M801_1673, M801_3580; 3-hydroxyacyl-CoA dehydrogenase / enoyl-CoA hydratase / 3-hydroxybutyryl-CoA epimerase: M801_1784; 3-hydroxyacyl-CoA dehydrogenase / enoyl-CoA hydratase / 3-hydroxybutyryl-CoA epimerase / enoyl-CoA isomerase: fadB.
Propenoyl-CoA <=> Propanoyl-CoA. Propanoyl-CoA + NADP+ <=> Propenoyl-CoA + NADPH + H+ (R00919, EC 1.3.1.-). Catalysed by acrylyl-CoA reductase (NADPH): M801_1888.
(R)-3-Hydroxybutanoyl-CoA <=> Crotonoyl-CoA. (R)-3-Hydroxybutanoyl-CoA <=> Crotonoyl-CoA + H2O (R03027, EC 4.2.1.55). Catalysed by 3-hydroxybutyryl-CoA dehydratase: M801_3283.
Oxaloacetate + Acetyl-CoA <=> Citrate. Citrate + CoA <=> Acetyl-CoA + H2O + Oxaloacetate (R00351, EC 2.3.3.1, 2.3.3.5). Catalysed by citrate synthase: gltA (M801_1624); 2-methylcitrate synthase: M801_822.
Isocitrate <=> Oxalosuccinate. Isocitrate + NADP+ <=> Oxalosuccinate + NADPH + H+ (R01899, EC 1.1.1.42). Catalysed by isocitrate dehydrogenase: icd, M801_2570.
Oxalosuccinate <=> 2-Oxoglutarate. Oxalosuccinate <=> 2-Oxoglutarate + CO2 (R00268, EC 1.1.1.42). Catalysed by isocitrate dehydrogenase: icd, M801_2570.
2-Oxoglutarate <=> L-Glutamate. L-Glutamate + NADP+ + H2O <=> 2-Oxoglutarate + Ammonia + NADPH + H+ (R00248, EC 1.4.1.13, 1.4.1.4). Catalysed by glutamate dehydrogenase (NADP+): M801_4604; glutamate synthase (NADPH) large chain: M801_5074; glutamate synthase (NADPH) small chain: M801_5073.
Delta1-Piperideine-2-carboxylate <=> L-Pipecolate. L-Pipecolate + NADP+ <=> Delta1-Piperideine-2-carboxylate + NADPH + H+ (R02203, EC 1.5.1.21). Catalysed by delta1-piperideine-2-carboxylate reductase: M801_1291.
L-Pipecolate <=> (S)-2,3,4,5-Tetrahydropyridine-2-carboxylate. (S)-2,3,4,5-Tetrahydropyridine-2-carboxylate <=> L-Pipecolate (R08414). Catalysed by L-pipecolate oxidase: M801_1064.
L-2-Aminoadipate 6-semialdehyde <=> L-2-Aminoadipate (R13037). Catalysed by L-aminoadipate-semialdehyde dehydrogenase: M801_1063.
2-(1,2-Epoxy-1,2-dihydrophenyl)acetyl-CoA <=> 2-Oxepin-2(3H)-ylideneacetyl-CoA (R09837, EC 5.3.3.18). Catalysed by 2-(1,2-epoxy-1,2-dihydrophenyl)acetyl-CoA isomerase: M801_5017.
3-Oxo-5,6-dehydrosuberyl-CoA <=> 5-Carboxy-2-pentenoyl-CoA. 3-Oxo-5,6-dehydrosuberyl-CoA + CoA <=> 5-Carboxy-2-pentenoyl-CoA + Acetyl-CoA (R09839, EC 2.3.1.223). Catalysed by 2-(1,2-epoxy-1,2-dihydrophenyl)acetyl-CoA isomerase: M801_5017.
5-Carboxy-2-pentenoyl-CoA <=> (3S)-3-Hydroxyadipyl-CoA. 5-Carboxy-2-pentenoyl-CoA + H2O <=> (3S)-3-Hydroxyadipyl-CoA (R06942, EC 4.2.1.17). Catalysed by enoyl-CoA hydratase: M801_1673, M801_3580; 3-hydroxyacyl-CoA dehydrogenase / enoyl-CoA hydratase / 3-hydroxybutyryl-CoA epimerase: M801_1784; 3-hydroxyacyl-CoA dehydrogenase / enoyl-CoA hydratase / 3-hydroxybutyryl-CoA epimerase / enoyl-CoA isomerase: fadB.
(3S)-3-Hydroxyadipyl-CoA <=> 3-Oxoadipyl-CoA. (3S)-3-Hydroxyadipyl-CoA + NAD+ <=> 3-Oxoadipyl-CoA + NADH + H+ (R06941, EC 1.1.1.157, 1.1.1.35). Catalysed by 3-hydroxybutyryl-CoA dehydrogenase: M801_1672, M801_3579; 3-hydroxyacyl-CoA dehydrogenase / enoyl-CoA hydratase / 3-hydroxybutyryl-CoA epimerase: M801_1784; 3-hydroxyacyl-CoA dehydrogenase / enoyl-CoA hydratase / 3-hydroxybutyryl-CoA epimerase / enoyl-CoA isomerase: fadB.
3-Oxoadipyl-CoA <=> Succinyl-CoA. Succinyl-CoA + Acetyl-CoA <=> CoA + 3-Oxoadipyl-CoA (R00829, EC 2.3.1.16, 2.3.1.174). Catalysed by acetyl-CoA acyltransferase: M801_2909, fadA, M801_3442; 3-oxoadipyl-CoA thiolase: pcaF (M801_234).
Acetate <=> Acetyl-CoA. ATP + Acetate + CoA <=> AMP + Diphosphate + Acetyl-CoA (R00235, EC 6.2.1.1). Catalysed by acetyl-CoA synthetase: M801_2493, acs (M801_4762), acs (M801_915).
10-Formyltetrahydrofolate <=> 5,10-Methenyltetrahydrofolate. 5,10-Methenyltetrahydrofolate + H2O <=> 10-Formyltetrahydrofolate + H+ (R01655, EC 3.5.4.9). Catalysed by methylenetetrahydrofolate dehydrogenase (NADP+) / methenyltetrahydrofolate cyclohydrolase: M801_1843.
5,10-Methenyltetrahydrofolate <=> 5,10-Methylenetetrahydrofolate. 5,10-Methylenetetrahydrofolate + NADP+ <=> 5,10-Methenyltetrahydrofolate + NADPH (R01220, EC 1.5.1.5). Catalysed by methylenetetrahydrofolate dehydrogenase (NADP+) / methenyltetrahydrofolate cyclohydrolase: M801_1843.
5,10-Methylenetetrahydrofolate <=> 5-Methyltetrahydrofolate. 5-Methyltetrahydrofolate + NAD+ <=> 5,10-Methylenetetrahydrofolate + NADH + H+ (R07168, EC 1.5.1.54). Catalysed by methylenetetrahydrofolate reductase (NADH): metF (M801_441).
Nicotinate <=> 6-Hydroxynicotinate. Nicotinate + H2O + 2 Ferricytochrome <=> 6-Hydroxynicotinate + 2 Ferrocytochrome + 2 H+ (R09473, EC 1.17.2.1). Catalysed by nicotinate dehydrogenase subunit A: M801_1646; nicotinate dehydrogenase subunit B: M801_1645.
L-Aspartate <=> 4-Phospho-L-aspartate. ATP + L-Aspartate <=> ADP + 4-Phospho-L-aspartate (R00480, EC 2.7.2.4). Catalysed by aspartate kinase: M801_932.
4-Phospho-L-aspartate <=> L-Aspartate 4-semialdehyde. L-Aspartate 4-semialdehyde + Orthophosphate + NADP+ <=> 4-Phospho-L-aspartate + NADPH + H+ (R02291, EC 1.2.1.11). Catalysed by aspartate-semialdehyde dehydrogenase: asd (M801_3091).
p-Cumate <=> cis-2,3-Dihydroxy-2,3-dihydro-p-cumate. p-Cumate + Oxygen + NADH + H+ <=> cis-2,3-Dihydroxy-2,3-dihydro-p-cumate + NAD+ (R05247, EC 1.14.12.25). Catalysed by p-cumate 2,3-dioxygenase subunit alpha: M801_2147; p-cumate 2,3-dioxygenase subunit beta: M801_2149.
3-Oxopropanoate <=> Acetyl-CoA. 3-Oxopropanoate + CoA + NAD+ <=> Acetyl-CoA + CO2 + NADH + H+ (R00705, EC 1.2.1.18, 1.2.1.27). Catalysed by malonate-semialdehyde dehydrogenase (acetylating) / methylmalonate-semialdehyde dehydrogenase: mmsA (M801_136), mmsA (M801_3559), mmsA (M801_771).
3-Oxopropanoate <=> Acetyl-CoA. 3-Oxopropanoate + CoA + NADP+ <=> Acetyl-CoA + CO2 + NADPH + H+ (R00706, EC 1.2.1.18). Catalysed by malonate-semialdehyde dehydrogenase (acetylating) / methylmalonate-semialdehyde dehydrogenase: mmsA.
Oxaloacetate <=> Phosphoenolpyruvate. ATP + Oxaloacetate <=> ADP + Phosphoenolpyruvate + CO2 (R00341, EC 4.1.1.49). Catalysed by phosphoenolpyruvate carboxykinase (ATP): pckA (M801_5235).
(S)-Malate <=> Pyruvate + CO2. (S)-Malate + NADP+ <=> Pyruvate + CO2 + NADPH + H+ (R00216, EC 1.1.1.40). Catalysed by malate dehydrogenase (oxaloacetate-decarboxylating)(NADP+): M801_5084.
Nitrate <=> Nitrite. Nitrate + Hydroquinone <=> Nitrite + Quinone + H2O (R09497, EC 1.7.5.1). Catalysed by nitrate reductase / nitrite oxidoreductase, alpha subunit: M801_3867; nitrate reductase / nitrite oxidoreductase, beta subunit: narH; nitrate reductase gamma subunit: narI.
Thiosulfate <=> Tetrathionate. 2 Thiosulfate + 2 Ferricytochrome c <=> Tetrathionate + 2 Ferrocytochrome c (R00029, EC 1.8.2.2). Catalysed by thiosulfate dehydrogenase: M801_4586.
Acetaldehyde <=> Acetate. Acetaldehyde + NAD+ + H2O <=> Acetate + NADH + H+ (R00710, EC 1.2.1.3). Catalysed by aldehyde dehydrogenase (NAD+): M801_4934; alcohol / (R,R)-butanediol / aldehyde dehydrogenase: M801_2184.
Acetate <=> Acetyl-CoA. ATP + Acetate + CoA <=> ADP + Acetyl-CoA + Orthophosphate (R00229, EC 6.2.1.13). Catalysed by acetate---CoA ligase (ADP-forming): M801_1052, M801_5015.
Acetaldehyde <=> Acetate. Acetaldehyde + NADP+ + H2O <=> Acetate + NADPH + H+ (R00711, EC 1.2.1.-). Catalysed by aldehyde dehydrogenase: M801_2046, M801_4017.
Glycolate <=> Glyoxylate. Glycolate + NADP+ <=> Glyoxylate + NADPH + H+ (R00465, EC 1.1.1.79). Catalysed by glyoxylate/hydroxypyruvate/2-ketogluconate reductase: M801_3891.
Glycolate <=> Glyoxylate. Glycolate + Oxygen <=> Glyoxylate + Hydrogen peroxide (R00475, EC 1.1.3.15). Catalysed by glycolate dehydrogenase FAD-linked subunit: glcD (M801_5400); glycolate dehydrogenase FAD-binding subunit: M801_5399; glycolate dehydrogenase iron-sulfur subunit: M801_5398.
Glycolate <=> Glyoxylate. Glycolate + Acceptor <=> Glyoxylate + Reduced acceptor (R00476, EC 1.1.99.14). Catalysed by glycolate dehydrogenase FAD-linked subunit: glcD; glycolate dehydrogenase FAD-binding subunit: M801_5399; glycolate dehydrogenase iron-sulfur subunit: M801_5398.
Glycolate <=> Glyoxylate. Glycolate + NAD+ <=> Glyoxylate + NADH + H+ (R00717, EC 1.1.1.29). Catalysed by glycerate dehydrogenase: M801_4644.
Succinate <=> Succinyl-CoA. Succinyl-CoA + Acetate <=> Acetyl-CoA + Succinate (R10343, EC 2.8.3.18). Catalysed by succinyl-CoA:acetate CoA-transferase: M801_5498.
Fumarate + Acetoacetate <=> 4-Fumarylacetoacetate. Acetoacetate + Fumarate <=> 4-Fumarylacetoacetate + H2O (R01364, EC 3.7.1.2). Catalysed by fumarylacetoacetase: fahA (M801_2070).
(S)-Malate <=> Glyoxylate. (S)-Malate + CoA <=> Acetyl-CoA + H2O + Glyoxylate (R00472, EC 2.3.3.9). Catalysed by malate synthase: glcB (M801_494).
Pyruvate <=> Phosphoenolpyruvate. ATP + Pyruvate <=> ADP + Phosphoenolpyruvate (R00200, EC 2.7.1.40). Catalysed by pyruvate kinase: pyk (M801_1539), pyk (M801_4337).
Phosphonoacetaldehyde <=> Acetaldehyde. Phosphonoacetaldehyde + H2O <=> Acetaldehyde + Orthophosphate (R00747, EC 3.11.1.1). Catalysed by phosphonoacetaldehyde hydrolase: phnX (M801_1350).
Pyruvate <=> Acetyl-CoA. Pyruvate + CoA + NAD+ <=> Acetyl-CoA + CO2 + NADH + H+ (R00209, EC 1.2.1.104). Catalysed by pyruvate dehydrogenase E1 component: aceE (M801_5053); dihydrolipoyl dehydrogenase: lpdA (M801_1631), lpdA (M801_2322), lpdA (M801_4863); pyruvate dehydrogenase E2 component (dihydrolipoyllysine-residue acetyltransferase): acoC (M801_4150), aceF (M801_5054).
Pyruvate + Succinate semialdehyde <=> 2,4-Dihydroxyhept-2-enedioate. Succinate semialdehyde + Pyruvate <=> 2,4-Dihydroxyhept-2-enedioate (R01647, EC 4.1.2.52). Catalysed by 4-hydroxy-2-oxoheptanedioate aldolase: hpaI (M801_4126).
Succinate semialdehyde <=> Succinate. Succinate semialdehyde + NAD+ + H2O <=> Succinate + NADH + H+ (R00713, EC 1.2.1.16). Catalysed by succinate-semialdehyde dehydrogenase / glutarate-semialdehyde dehydrogenase: M801_271.
Succinate semialdehyde <=> Succinate. Succinate semialdehyde + NADP+ + H2O <=> Succinate + NADPH + H+ (R00714, EC 1.2.1.16, 1.2.1.79). Catalysed by succinate-semialdehyde dehydrogenase / glutarate-semialdehyde dehydrogenase: M801_271.
(S)-3-Hydroxybutanoyl-CoA <=> Acetoacetyl-CoA. (S)-3-Hydroxybutanoyl-CoA + NADP+ <=> Acetoacetyl-CoA + NADPH + H+ (R01976, EC 1.1.1.157). Catalysed by 3-hydroxybutyryl-CoA dehydrogenase: M801_1672, M801_3579.
4-Methylcatechol <=> 3-Methyl-cis,cis-hexadienedioate. 4-Methylcatechol + Oxygen <=> 3-Methyl-cis,cis-hexadienedioate (R05299, EC 1.13.11.1). Catalysed by catechol 1,2-dioxygenase: catA.
3-Methyl-cis,cis-hexadienedioate <=> 3-Methylmuconolactone (R09229, EC 5.5.1.1). Catalysed by muconate cycloisomerase: catB.
Adipyl-CoA <=> 5-Carboxy-2-pentenoyl-CoA. Adipyl-CoA + FAD <=> 5-Carboxy-2-pentenoyl-CoA + FADH2 (R06943, EC 1.3.99.-). Catalysed by acyl-CoA dehydrogenase: M801_1675.
L-Glutamate <=> L-Glutamine. 2 L-Glutamate + NADP+ <=> L-Glutamine + 2-Oxoglutarate + NADPH + H+ (R00114, EC 1.4.1.13). Catalysed by glutamate synthase (NADPH) large chain: M801_5074; glutamate synthase (NADPH) small chain: M801_5073.
L-Glutamate <=> 2-Oxoglutarate. L-Glutamate + NAD+ + H2O <=> 2-Oxoglutarate + Ammonia + NADH + H+ (R00243, EC 1.4.1.2). Catalysed by glutamate dehydrogenase: gdhB (M801_3039).
2-Oxoglutarate <=> Succinyl-CoA. 2-Oxoglutarate + CoA + NAD+ <=> Succinyl-CoA + CO2 + NADH + H+ (R08549, EC 1.2.1.105). Catalysed by 2-oxoglutarate dehydrogenase E1 component: sucA (M801_1629); dihydrolipoyl dehydrogenase: lpdA; 2-oxoglutarate dehydrogenase E2 component (dihydrolipoamide succinyltransferase): sucB (M801_1630).
4-Aminobutanoate <=> Succinate semialdehyde. 4-Aminobutanoate + 2-Oxoglutarate <=> Succinate semialdehyde + L-Glutamate (R01648, EC 2.6.1.19). Catalysed by 5-aminovalerate/4-aminobutyrate aminotransferase: gabT.
L-Glutamate <=> L-Glutamyl-tRNA(Glu). tRNA(Glu) + L-Glutamate + ATP <=> L-Glutamyl-tRNA(Glu) + Diphosphate + AMP (R05578, EC 6.1.1.17). Catalysed by glutamyl-tRNA synthetase: gltX (M801_3112).
L-Glutamyl-tRNA(Glu) <=> (S)-4-Amino-5-oxopentanoate. L-Glutamyl-tRNA(Glu) + NADPH + H+ <=> (S)-4-Amino-5-oxopentanoate + tRNA(Glu) + NADP+ (R04109, EC 1.2.1.70). Catalysed by glutamyl-tRNA reductase: hemA (M801_4686).
(S)-4-Amino-5-oxopentanoate <=> 5-Aminolevulinate. 5-Aminolevulinate <=> (S)-4-Amino-5-oxopentanoate (R02272, EC 5.4.3.8). Catalysed by glutamate-1-semialdehyde 2,1-aminomutase: hemL (M801_3973), M801_4084, M801_5575.
5-Aminolevulinate <=> Porphobilinogen. 2 5-Aminolevulinate <=> Porphobilinogen + 2 H2O (R00036, EC 4.2.1.24). Catalysed by porphobilinogen synthase: hemB (M801_5287).
Porphobilinogen <=> Hydroxymethylbilane. 4 Porphobilinogen + H2O <=> Hydroxymethylbilane + 4 Ammonia (R00084, EC 2.5.1.61). Catalysed by hydroxymethylbilane synthase: hemC (M801_5305).
Hydroxymethylbilane <=> Uroporphyrinogen III. Hydroxymethylbilane <=> Uroporphyrinogen III + H2O (R03165, EC 4.2.1.75). Catalysed by uroporphyrinogen-III synthase: M801_5304.
Uroporphyrinogen III <=> Precorrin 2. 2 S-Adenosyl-L-methionine + Uroporphyrinogen III <=> 2 S-Adenosyl-L-homocysteine + Precorrin 2 (R03194, EC 2.1.1.107). Catalysed by uroporphyrin-III C-methyltransferase / precorrin-2 dehydrogenase / sirohydrochlorin ferrochelatase: cobA (M801_2557); uroporphyrin-III C-methyltransferase: cobA (M801_1825), cobA (M801_522); uroporphyrin-III C-methyltransferase: M801_5303.
Precorrin 2 <=> Sirohydrochlorin. Precorrin 2 + NAD+ <=> Sirohydrochlorin + NADH + H+ (R03947, EC 1.3.1.76). Catalysed by uroporphyrin-III C-methyltransferase / precorrin-2 dehydrogenase / sirohydrochlorin ferrochelatase: cobA.
Isocitrate <=> Glyoxylate. Isocitrate <=> Succinate + Glyoxylate (R00479, EC 4.1.3.1). Catalysed by isocitrate/methylisocitrate lyase: M801_2580.
3-Phospho-D-glycerate <=> 3-Phosphonooxypyruvate. 3-Phospho-D-glycerate + NAD+ <=> 3-Phosphonooxypyruvate + NADH + H+ (R01513, EC 1.1.1.95). Catalysed by D-3-phosphoglycerate dehydrogenase / 2-oxoglutarate reductase: M801_324.
L-Serine <=> O-Acetyl-L-serine. L-Serine + Acetyl-CoA <=> O-Acetyl-L-serine + CoA (R00586, EC 2.3.1.30). Catalysed by serine O-acetyltransferase: M801_2169, cysE (M801_3807).
Hydrogen sulfide + O-Acetyl-L-serine <=> Acetate + L-Cysteine. O-Acetyl-L-serine + Hydrogen sulfide <=> L-Cysteine + Acetate (R00897, EC 2.5.1.47). Catalysed by cysteine synthase: M801_1098, M801_2168, cysK (M801_2657).
L-Serine <=> 5,10-Methylenetetrahydromethanopterin. L-Serine + 5,6,7,8-Tetrahydromethanopterin <=> 5,10-Methylenetetrahydromethanopterin + Glycine + H2O (R09099, EC 2.1.2.1). Catalysed by glycine hydroxymethyltransferase: glyA2, M801_5466.
2-Phospho-D-glycerate <=> 3-Phospho-D-glycerate (R01518, EC 5.4.2.12). Catalysed by 2,3-bisphosphoglycerate-independent phosphoglycerate mutase: gpmI (M801_5169).
6-Phospho-D-gluconate <=> 6-Phospho-2-dehydro-D-gluconate. 6-Phospho-D-gluconate + NAD+ <=> 6-Phospho-2-dehydro-D-gluconate + NADH + H+ (R02032, EC 1.1.1.43). Catalysed by phosphogluconate 2-dehydrogenase: M801_2335.
6-Phospho-D-gluconate <=> 6-Phospho-2-dehydro-D-gluconate. 6-Phospho-D-gluconate + NADP+ <=> 6-Phospho-2-dehydro-D-gluconate + NADPH + H+ (R02034, EC 1.1.1.43). Catalysed by phosphogluconate 2-dehydrogenase: M801_2335.
alpha-D-Glucose 6-phosphate <=> beta-D-Fructose 6-phosphate (R02740, EC 5.3.1.9). Catalysed by glucose-6-phosphate isomerase: M801_4761.
Toluate <=> cis-1,2-Dihydroxy-4-methylcyclohexa-3,5-diene-1-carboxylate. Toluate + Oxygen + NADPH + H+ <=> cis-1,2-Dihydroxy-4-methylcyclohexa-3,5-diene-1-carboxylate + NADP+ (R05291, EC 1.14.12.-). Catalysed by benzoate/toluate 1,2-dioxygenase subunit alpha: benA; benzoate/toluate 1,2-dioxygenase subunit beta: benB; benzoate/toluate 1,2-dioxygenase reductase component: M801_2452.
cis-1,2-Dihydroxy-4-methylcyclohexa-3,5-diene-1-carboxylate <=> 4-Methylcatechol. cis-1,2-Dihydroxy-4-methylcyclohexa-3,5-diene-1-carboxylate + NADP+ <=> 4-Methylcatechol + CO2 + NADPH + H+ (R05293, EC 1.3.1.67). Catalysed by dihydroxycyclohexadiene carboxylate dehydrogenase: M801_2451.
Homogentisate <=> 4-Maleylacetoacetate. Homogentisate + Oxygen <=> 4-Maleylacetoacetate (R02519, EC 1.13.11.5). Catalysed by homogentisate 1,2-dioxygenase: hmgA (M801_2071).
4-Maleylacetoacetate <=> 4-Fumarylacetoacetate (R03181, EC 5.2.1.2). Catalysed by maleylacetoacetate isomerase: maiA (M801_2069).
4-Hydroxybenzoate <=> Phenol. 4-Hydroxybenzoate <=> Phenol + CO2 (R01238, EC 4.1.1.61). Catalysed by flavin prenyltransferase: M801_4014.
3,4-Dihydroxybenzoate <=> 3-Carboxy-cis,cis-muconate. 3,4-Dihydroxybenzoate + Oxygen <=> 3-Carboxy-cis,cis-muconate (R01631, EC 1.13.11.3). Catalysed by protocatechuate 3,4-dioxygenase, alpha subunit: pcaG (M801_160); protocatechuate 3,4-dioxygenase, beta subunit: pcaH (M801_159).
Formate <=> CO2. Formate + NAD+ <=> H+ + CO2 + NADH (R00519, EC 1.17.1.9). Catalysed by formate dehydrogenase major subunit: M801_4844, M801_4845; formate dehydrogenase iron-sulfur subunit: fdxH (M801_4843); formate dehydrogenase subunit gamma: M801_4842.
4-Hydroxybenzoate <=> 3,4-Dihydroxybenzoate. 4-Hydroxybenzoate + Oxygen + NADPH + H+ <=> 3,4-Dihydroxybenzoate + NADP+ + H2O (R01298, EC 1.14.13.2). Catalysed by p-hydroxybenzoate 3-monooxygenase: pobA (M801_253).
4-Hydroxybenzoate <=> 4-Hydroxybenzoyl-CoA. 4-Hydroxybenzoyl-CoA + H2O <=> 4-Hydroxybenzoate + CoA (R01301, EC 3.1.2.23). Catalysed by 4-hydroxybenzoyl-CoA thioesterase: ybgC (M801_1002).
Benzoate <=> (1R,6S)-1,6-Dihydroxycyclohexa-2,4-diene-1-carboxylate. Benzoate + NADPH + H+ + Oxygen <=> (1R,6S)-1,6-Dihydroxycyclohexa-2,4-diene-1-carboxylate + NADP+ (R05622, EC 1.14.12.10). Catalysed by benzoate/toluate 1,2-dioxygenase subunit alpha: benA; benzoate/toluate 1,2-dioxygenase subunit beta: benB; benzoate/toluate 1,2-dioxygenase reductase component: M801_2452.
Formaldehyde <=> Formate. Formaldehyde + NAD+ + H2O <=> Formate + NADH + H+ (R00604, EC 1.2.1.46). Catalysed by glutathione-independent formaldehyde dehydrogenase: fdhA (M801_5472).
S-(Hydroxymethyl)glutathione <=> S-Formylglutathione. S-(Hydroxymethyl)glutathione + NAD+ <=> S-Formylglutathione + NADH + H+ (R06983, EC 1.1.1.284). Catalysed by S-(hydroxymethyl)glutathione dehydrogenase / alcohol dehydrogenase: M801_3618.
S-Formylglutathione <=> Formate. S-Formylglutathione + H2O <=> Formate + Glutathione (R00527, EC 3.1.2.12). Catalysed by S-formylglutathione hydrolase: fghA (M801_3617).
D-Gluconic acid <=> 2-Keto-D-gluconic acid. D-Gluconic acid + NADP+ <=> 2-Keto-D-gluconic acid + NADPH + H+ (R01739, EC 1.1.1.215). Catalysed by glyoxylate/hydroxypyruvate/2-ketogluconate reductase: M801_3891.
2-Keto-D-gluconic acid <=> 6-Phospho-2-dehydro-D-gluconate. ATP + 2-Keto-D-gluconic acid <=> ADP + 6-Phospho-2-dehydro-D-gluconate (R02658, EC 2.7.1.13). Catalysed by dehydrogluconokinase: M801_2333.
D-Gluconic acid <=> 2-Keto-D-gluconic acid. D-Gluconic acid + FAD <=> 2-Keto-D-gluconic acid + FADH2 (R01741, EC 1.1.99.3). Catalysed by gluconate 2-dehydrogenase alpha chain: M801_2337; gluconate 2-dehydrogenase gamma chain: M801_2336; gluconate 2-dehydrogenase (acceptor) , cytochrome c subunit: M801_2338.
L-Aspartate 4-semialdehyde <=> (2S,4S)-4-Hydroxy-2,3,4,5-tetrahydrodipicolinate. L-Aspartate 4-semialdehyde + Pyruvate <=> (2S,4S)-4-Hydroxy-2,3,4,5-tetrahydrodipicolinate + H2O (R10147, EC 4.3.3.7). Catalysed by 4-hydroxy-tetrahydrodipicolinate synthase: dapA (M801_1043), M801_229, M801_4186.
2-Oxohept-3-enedioate <=> 2,4-Dihydroxyhept-2-enedioate. 2-Oxohept-3-enedioate + H2O <=> 2,4-Dihydroxyhept-2-enedioate (R04132, EC 4.2.1.-). Catalysed by 2-oxo-hept-3-ene-1,7-dioate hydratase: hpaH (M801_4125).
3-Hydroxypimeloyl-CoA <=> 3-Oxopimeloyl-CoA. 3-Hydroxypimeloyl-CoA + NAD+ <=> 3-Oxopimeloyl-CoA + NADH + H+ (R05305, EC 1.1.1.35). Catalysed by 3-hydroxyacyl-CoA dehydrogenase / enoyl-CoA hydratase / 3-hydroxybutyryl-CoA epimerase: M801_1784; 3-hydroxyacyl-CoA dehydrogenase / enoyl-CoA hydratase / 3-hydroxybutyryl-CoA epimerase / enoyl-CoA isomerase: fadB.
3-Oxopimeloyl-CoA <=> Glutaryl-CoA. 3-Oxopimeloyl-CoA + CoA <=> Glutaryl-CoA + Acetyl-CoA (R05586, EC 2.3.1.16). Catalysed by acetyl-CoA acyltransferase: M801_2909, fadA, M801_3442.
Xanthine <=> Urate. Xanthine + NAD+ + H2O <=> Urate + NADH + H+ (R02103, EC 1.17.1.4). Catalysed by xanthine dehydrogenase YagR molybdenum-binding subunit: M801_1994; xanthine dehydrogenase YagS FAD-binding subunit: M801_1993; xanthine dehydrogenase small subunit: xdhA (M801_1565); xanthine dehydrogenase large subunit: xdhB (M801_1564); xanthine dehydrogenase YagT iron-sulfur-binding subunit: M801_1992.
5-Hydroxyisourate <=> 5-Hydroxy-2-oxo-4-ureido-2,5-dihydro-1H-imidazole-5-carboxylate. 5-Hydroxyisourate + H2O <=> 5-Hydroxy-2-oxo-4-ureido-2,5-dihydro-1H-imidazole-5-carboxylate (R06601, EC 3.5.2.17). Catalysed by 5-hydroxyisourate hydrolase: uraH (M801_1559).
(S)-Allantoin <=> Allantoate. (S)-Allantoin + H2O <=> Allantoate (R02425, EC 3.5.2.5). Catalysed by allantoinase: M801_1558.
Allantoate <=> (S)-Ureidoglycolate + Urea. Allantoate + H2O <=> (S)-Ureidoglycolate + Urea (R02422, EC 3.5.3.4). Catalysed by allantoicase: alc (M801_1556).
Urea <=> HCO3- + Ammonia. Urea + 2 H2O <=> HCO3- + 2 Ammonia (R13420, EC 3.5.1.5). Catalysed by urease subunit alpha: ureC (M801_4903); urease subunit beta: ureB (M801_4902); urease subunit gamma: ureA (M801_4900).
Ammonia <=> L-Glutamine. ATP + L-Glutamate + Ammonia <=> ADP + Orthophosphate + L-Glutamine (R00253, EC 6.3.1.2). Catalysed by glutamine synthetase: M801_1609, M801_2103, M801_302, M801_304, M801_3340, glnA (M801_5157), M801_5560, M801_5574.
(S)-Ureidoglycine <=> (S)-Ureidoglycolate. (S)-Ureidoglycine + H2O <=> (S)-Ureidoglycolate + Ammonia (R05554, EC 3.5.3.26). Catalysed by (S)-ureidoglycine aminohydrolase: M801_1180.
Acrylic acid <=> Propenoyl-CoA. Acetyl-CoA + Acrylic acid <=> Acetate + Propenoyl-CoA (R05509, EC 2.8.3.12). Catalysed by glutaconate CoA-transferase, subunit A: catI (M801_232); glutaconate CoA-transferase, subunit B: catJ (M801_233).
Acrylic acid <=> Acrylamide. Acrylic acid + Ammonia <=> Acrylamide + H2O (R05551, EC 3.5.1.4). Catalysed by amidase: M801_208, amiE (M801_3350), M801_4161, M801_4350, M801_724.
3'-Phosphoadenylyl sulfate <=> Adenylyl sulfate. 3'-Phosphoadenylyl sulfate + H2O <=> Adenylyl sulfate + Orthophosphate (R00508, EC 3.1.3.7). Catalysed by 3'(2'), 5'-bisphosphate nucleotidase: cysQ (M801_5217).
O-Succinyl-L-homoserine + Hydrogen sulfide <=> L-Homocysteine + Succinate (R01288, EC 2.5.1.-). Catalysed by O-succinylhomoserine sulfhydrylase: metZ (M801_3081).
Hydrogen sulfide <=> Polysulfide. n Hydrogen sulfide + n Quinone <=> Polysulfide + n Hydroquinone (R10152, EC 1.8.5.4). Catalysed by sulfide:quinone oxidoreductase: M801_2506.
Thiosulfate <=> Sulfite. Thiosulfate + Cyanide ion <=> Sulfite + Thiocyanate (R01931, EC 2.8.1.1). Catalysed by thiosulfate/3-mercaptopyruvate sulfurtransferase: M801_1331, rhdA (M801_4993); thiosulfate sulfurtransferase: M801_604.
Carbamoyl phosphate <=> Ammonia + CO2. ATP + Ammonia + HCO3- <=> ADP + Carbamoyl phosphate + H2O (R00150, EC 2.7.2.2). Catalysed by carbamate kinase: arcC (M801_5215).
D-Glucose 1-phosphate <=> UDP-glucose. UTP + D-Glucose 1-phosphate <=> Diphosphate + UDP-glucose (R00289, EC 2.7.7.9). Catalysed by UTP--glucose-1-phosphate uridylyltransferase: galU (M801_2086).
UDP-glucose <=> UDP-glucuronate. UDP-glucose + H2O + 2 NAD+ <=> UDP-glucuronate + 2 NADH + 2 H+ (R00286, EC 1.1.1.22). Catalysed by UDPglucose 6-dehydrogenase: M801_2085, M801_3547.
O-Phospho-L-serine <=> L-Serine. O-Phospho-L-serine + H2O <=> L-Serine + Orthophosphate (R00582, EC 3.1.3.3). Catalysed by phosphoserine phosphatase: serB (M801_4997); phosphoserine / homoserine phosphotransferase: thrH (M801_1804).
(R)-Lactate <=> Pyruvate. (R)-Lactate + NAD+ <=> Pyruvate + NADH + H+ (R00704, EC 1.1.1.28). Catalysed by D-lactate dehydrogenase: M801_959.
Ethanol <=> Acetaldehyde. Ethanol + NADP+ <=> Acetaldehyde + NADPH + H+ (R00746, EC 1.1.1.2). Catalysed by alcohol dehydrogenase (NADP+): M801_2347.
Ethanol <=> Acetaldehyde. Ethanol + NAD+ <=> Acetaldehyde + NADH + H+ (R00754, EC 1.1.1.1). Catalysed by S-(hydroxymethyl)glutathione dehydrogenase / alcohol dehydrogenase: M801_3618; alcohol dehydrogenase, propanol-preferring: M801_5478; alcohol / (R,R)-butanediol / aldehyde dehydrogenase: M801_2184.
D-Fructose 1-phosphate <=> Glycerone phosphate. D-Fructose 1-phosphate <=> Glycerone phosphate + D-Glyceraldehyde (R02568, EC 4.1.2.13). Catalysed by fructose-bisphosphate aldolase, class II: fba.
